One subsystem of Parageobacillus_toebii_MAG_03_testmultiplegenomes (TheMEMOLab/SalmonMicrobialGenomeAtlas_SMGA), a genome-scale metabolic model of Parageobacillus toebii: 30 reactions and 31 genes.

reaction | equation | compartment | EC | gene rule | PMID
alcohol dehydrogenase (ethanol) | Ethanol + Nicotinamide adenine dinucleotide <-> Acetaldehyde + proton + Nicotinamide adenine dinucleotide - reduced | cytosol | 1.1.1.1, 1.1.1.71 | Parageobacillus_toebii_MAG_03__testmultiplegenomes.RAST.CDS.1073 or Parageobacillus_toebii_MAG_03__testmultiplegenomes.RAST.CDS.2661 or Parageobacillus_toebii_MAG_03__testmultiplegenomes.RAST.CDS.3186 | -
Aldehyde Dehydrogenase (Acetaldehyde, NAD) | Acetaldehyde + Water + Nicotinamide adenine dinucleotide -> Acetate + 2 proton + Nicotinamide adenine dinucleotide - reduced | cytosol | 1.2.1.3, 1.2.1.5 | Parageobacillus_toebii_MAG_03__testmultiplegenomes.RAST.CDS.80 or Parageobacillus_toebii_MAG_03__testmultiplegenomes.RAST.CDS.1857 or Parageobacillus_toebii_MAG_03__testmultiplegenomes.RAST.CDS.1074 | -
Acetyl Coenzyme A Synthetase | Acetate + ATP + Coenzyme A -> Acetyl-CoA + AMP + Diphosphate | cytosol | 6.2.1.1 | Parageobacillus_toebii_MAG_03__testmultiplegenomes.RAST.CDS.523 | -
pyruvate dehydrogenase (dihydrolipoamide) reversible | S-Acetyldihydrolipoamide + Coenzyme A <-> Acetyl-CoA + dihydrolipoamide | cytosol | 2.3.1.12, 2.3.1.168 | Parageobacillus_toebii_MAG_03__testmultiplegenomes.RAST.CDS.976 | -
pyruvate dehydrogenase (dihydrolipoamide dehydrogenase) | dihydrolipoamide + Nicotinamide adenine dinucleotide -> proton + lipoamide + Nicotinamide adenine dinucleotide - reduced | cytosol | - | (Parageobacillus_toebii_MAG_03__testmultiplegenomes.RAST.CDS.975 or Parageobacillus_toebii_MAG_03__testmultiplegenomes.RAST.CDS.1706) or Parageobacillus_toebii_MAG_03__testmultiplegenomes.RAST.CDS.1865 | -
Aldehyde Dehydrogenase (Acetaldehyde, NADP) | Acetaldehyde + Water + Nicotinamide adenine dinucleotide phosphate -> Acetate + 2 proton + Nicotinamide adenine dinucleotide phosphate - reduced | cytosol | 1.2.1.-, 1.2.1.4, 1.2.1.5 | Parageobacillus_toebii_MAG_03__testmultiplegenomes.RAST.CDS.201 or Parageobacillus_toebii_MAG_03__testmultiplegenomes.RAST.CDS.2178 | -
aldehyde dehydrogenase D glyceraldehyde NAD | D-Glyceraldehyde + Water + Nicotinamide adenine dinucleotide -> D-glycerate + 2 proton + Nicotinamide adenine dinucleotide - reduced | cytosol | - | Parageobacillus_toebii_MAG_03__testmultiplegenomes.RAST.CDS.1857 or Parageobacillus_toebii_MAG_03__testmultiplegenomes.RAST.CDS.80 or Parageobacillus_toebii_MAG_03__testmultiplegenomes.RAST.CDS.1074 | -
Enolase | D-Glycerate 2-phosphate <-> Water + Phosphoenolpyruvate | cytosol | 4.2.1.11 | Parageobacillus_toebii_MAG_03__testmultiplegenomes.RAST.CDS.2401 | -
Pyruvate Kinase | ADP + proton + Phosphoenolpyruvate -> ATP + Pyruvate | cytosol | 2.7.1.40 | Parageobacillus_toebii_MAG_03__testmultiplegenomes.RAST.CDS.1494 | -
L-Lactate Dehydrogenase | L-lactate + Nicotinamide adenine dinucleotide <-> proton + Nicotinamide adenine dinucleotide - reduced + Pyruvate | cytosol | 1.1.1.27 | Parageobacillus_toebii_MAG_03__testmultiplegenomes.RAST.CDS.3036 | -
GTP:Pyruvate O2-Phosphotransferase | GDP + proton + Phosphoenolpyruvate -> GTP + Pyruvate | cytosol | - | Parageobacillus_toebii_MAG_03__testmultiplegenomes.RAST.CDS.1494 | -
CTP:Pyruvate O2-Phosphotransferase | CDP + proton + Phosphoenolpyruvate -> CTP + Pyruvate | cytosol | - | Parageobacillus_toebii_MAG_03__testmultiplegenomes.RAST.CDS.1494 | -
UTP:Pyruvate O2-Phosphotransferase | proton + Phosphoenolpyruvate + UDP -> Pyruvate + UTP | cytosol | - | Parageobacillus_toebii_MAG_03__testmultiplegenomes.RAST.CDS.1494 | -
DATP:Pyruvate O2-Phosphotransferase | dADP + proton + Phosphoenolpyruvate -> dATP + Pyruvate | cytosol | 2.7.1.40 | Parageobacillus_toebii_MAG_03__testmultiplegenomes.RAST.CDS.1494 | -
DATP:Pyruvate O2-Phosphotransferase | dGDP + proton + Phosphoenolpyruvate -> dGTP + Pyruvate | cytosol | - | Parageobacillus_toebii_MAG_03__testmultiplegenomes.RAST.CDS.1494 | -
fructose-1-phosphate kinase | ATP + D-Fructose 1-phosphate -> ADP + D-Fructose 1,6-bisphosphate + proton | cytosol | 2.7.1.56 | Parageobacillus_toebii_MAG_03__testmultiplegenomes.RAST.CDS.1468 | -
Fructose-Bisphosphate Aldolase | D-Fructose 1,6-bisphosphate <-> Dihydroxyacetone phosphate + Glyceraldehyde 3-phosphate | cytosol | 4.1.2.13 | Parageobacillus_toebii_MAG_03__testmultiplegenomes.RAST.CDS.1639 | -
Triose-Phosphate Isomerase | Dihydroxyacetone phosphate <-> Glyceraldehyde 3-phosphate | cytosol | 5.3.1.1 | Parageobacillus_toebii_MAG_03__testmultiplegenomes.RAST.CDS.2399 | -
Glyceraldehyde-3-Phosphate Dehydrogenase | Glyceraldehyde 3-phosphate + Nicotinamide adenine dinucleotide + hydrogenphosphate <-> 3-Phospho-D-glyceroyl phosphate + proton + Nicotinamide adenine dinucleotide - reduced | cytosol | 1.2.1.12, 1.2.1.59 | Parageobacillus_toebii_MAG_03__testmultiplegenomes.RAST.CDS.2397 | -
D-Glyceraldehyde-3-phosphate:NADP+ oxidoreductase(phosphorylating) | Glyceraldehyde 3-phosphate + Nicotinamide adenine dinucleotide phosphate + hydrogenphosphate <-> 3-Phospho-D-glyceroyl phosphate + proton + Nicotinamide adenine dinucleotide phosphate - reduced | cytosol | - | Parageobacillus_toebii_MAG_03__testmultiplegenomes.RAST.CDS.779 | -
Phosphoglycerate Kinase | 3-Phospho-D-glycerate + ATP <-> 3-Phospho-D-glyceroyl phosphate + ADP | cytosol | 2.7.2.3 | Parageobacillus_toebii_MAG_03__testmultiplegenomes.RAST.CDS.2398 | -
Fructose-Bisphosphatase | D-Fructose 1,6-bisphosphate + Water -> D-Fructose 6-phosphate + hydrogenphosphate | cytosol | 3.1.3.11 | Parageobacillus_toebii_MAG_03__testmultiplegenomes.RAST.CDS.1636 | -
beta-D-Glucose 6-phosphate ketol-isomerase | beta-D-glucose 6-phosphate <-> D-Fructose 6-phosphate | cytosol | 5.3.1.9 | Parageobacillus_toebii_MAG_03__testmultiplegenomes.RAST.CDS.2275 | -
Phosphofructokinase | ATP + D-Fructose 6-phosphate -> ADP + D-Fructose 1,6-bisphosphate + proton | cytosol | 2.7.1.11 | Parageobacillus_toebii_MAG_03__testmultiplegenomes.RAST.CDS.1495 | -
Glucose-6-Phosphate Isomerase | D-Glucose 6-phosphate <-> D-Fructose 6-phosphate | cytosol | 5.3.1.9 | Parageobacillus_toebii_MAG_03__testmultiplegenomes.RAST.CDS.2275 | -
glucose-1-phosphate adenylyltransferase | ATP + D-Glucose 1-phosphate + proton -> ADP alpha-D-glucoside(2-) + Diphosphate | cytosol | 2.7.7.27 | Parageobacillus_toebii_MAG_03__testmultiplegenomes.RAST.CDS.2815 and Parageobacillus_toebii_MAG_03__testmultiplegenomes.RAST.CDS.2816 | -
Hexokinase (D-Glucose:ATP) | ATP + D-glucose -> ADP + D-Glucose 6-phosphate + proton | cytosol | 2.7.1.1, 2.7.1.2 | Parageobacillus_toebii_MAG_03__testmultiplegenomes.RAST.CDS.652 or Parageobacillus_toebii_MAG_03__testmultiplegenomes.RAST.CDS.653 | -
Phosphoglucomutase | D-Glucose 1-phosphate <-> D-Glucose 6-phosphate | cytosol | 5.4.2.2, 5.4.2.5, 5.4.2.8 | Parageobacillus_toebii_MAG_03__testmultiplegenomes.RAST.CDS.1184 | -
Phosphofructokinase | ATP + D-Tagatose 6-phosphate -> ADP + proton + D-Tagatose 1,6-biphosphate | cytosol | 2.7.1.11, 2.7.1.144, 2.7.1.56 | Parageobacillus_toebii_MAG_03__testmultiplegenomes.RAST.CDS.1495 | -
Phosphoglycerate Mutase | D-Glycerate 2-phosphate <-> 3-Phospho-D-glycerate | cytosol | 5.4.2.1, 5.4.2.11, 5.4.2.12 | Parageobacillus_toebii_MAG_03__testmultiplegenomes.RAST.CDS.2400 | -

Genes: Parageobacillus_toebii_MAG_03__testmultiplegenomes.RAST.CDS.523, Parageobacillus_toebii_MAG_03__testmultiplegenomes.RAST.CDS.1073, Parageobacillus_toebii_MAG_03__testmultiplegenomes.RAST.CDS.2661, Parageobacillus_toebii_MAG_03__testmultiplegenomes.RAST.CDS.3186, Parageobacillus_toebii_MAG_03__testmultiplegenomes.RAST.CDS.80, Parageobacillus_toebii_MAG_03__testmultiplegenomes.RAST.CDS.1857, Parageobacillus_toebii_MAG_03__testmultiplegenomes.RAST.CDS.1074, Parageobacillus_toebii_MAG_03__testmultiplegenomes.RAST.CDS.201, Parageobacillus_toebii_MAG_03__testmultiplegenomes.RAST.CDS.2178, Parageobacillus_toebii_MAG_03__testmultiplegenomes.RAST.CDS.2401, Parageobacillus_toebii_MAG_03__testmultiplegenomes.RAST.CDS.1639, Parageobacillus_toebii_MAG_03__testmultiplegenomes.RAST.CDS.1636, Parageobacillus_toebii_MAG_03__testmultiplegenomes.RAST.CDS.1468, Parageobacillus_toebii_MAG_03__testmultiplegenomes.RAST.CDS.2275, Parageobacillus_toebii_MAG_03__testmultiplegenomes.RAST.CDS.2397, Parageobacillus_toebii_MAG_03__testmultiplegenomes.RAST.CDS.779, Parageobacillus_toebii_MAG_03__testmultiplegenomes.RAST.CDS.2815, Parageobacillus_toebii_MAG_03__testmultiplegenomes.RAST.CDS.2816, Parageobacillus_toebii_MAG_03__testmultiplegenomes.RAST.CDS.652, Parageobacillus_toebii_MAG_03__testmultiplegenomes.RAST.CDS.653, Parageobacillus_toebii_MAG_03__testmultiplegenomes.RAST.CDS.3036, Parageobacillus_toebii_MAG_03__testmultiplegenomes.RAST.CDS.976, Parageobacillus_toebii_MAG_03__testmultiplegenomes.RAST.CDS.975, Parageobacillus_toebii_MAG_03__testmultiplegenomes.RAST.CDS.1706, Parageobacillus_toebii_MAG_03__testmultiplegenomes.RAST.CDS.1865, Parageobacillus_toebii_MAG_03__testmultiplegenomes.RAST.CDS.1495, Parageobacillus_toebii_MAG_03__testmultiplegenomes.RAST.CDS.2398, Parageobacillus_toebii_MAG_03__testmultiplegenomes.RAST.CDS.2400, Parageobacillus_toebii_MAG_03__testmultiplegenomes.RAST.CDS.1184, Parageobacillus_toebii_MAG_03__testmultiplegenomes.RAST.CDS.1494, Parageobacillus_toebii_MAG_03__testmultiplegenomes.RAST.CDS.2399

Subsystem: Glycolysis/gluconeogenesis